model_modified (SysBioChalmers/EnzymeConstrained_humanModels): Pool reactions
Organism: Homo sapiens
23 reactions and 13 genes.

1. HMR_0010, EC 3.1.1.23
   1-acylglycerol-VLDL pool + H2O => fatty acid-LD-TG1 pool + glycerol  (cytosol)
   Genes: MGLL or ABHD12 or ABHD6

2. HMR_0031
   0.19 1,2-diacylglycerol-LD-TAG pool + 0.0014 1-acyl-PE pool + 0.0024 1-radyl-2-acyl-sn-glycero-3-phosphocholine + 0.0006 2-lysolecithin pool + 0.005 cholesterol + 0.34 cholesterol-ester pool + 0.005 fatty acid-LD-TG1 pool + 0.0008 O-1-alk-1-enyl-2-acyl-sn-glycero-3-phosphoethanolamine + 0.0092 PC-LD pool + 0.0034 PE-LD pool + 0.0016 PI pool + 0.0002 PS-LD pool + 0.0004 SM pool + 0.44 TAG-LD pool => lipid droplet  (cytosol)
   Genes: PLIN3 or PLIN2 or PLIN4 or BSCL2 or FITM2

3. HMR_0032
   lipid droplet => 0.19 1,2-diacylglycerol-LD-TAG pool + 0.0014 1-acyl-PE pool + 0.0024 1-radyl-2-acyl-sn-glycero-3-phosphocholine + 0.0006 2-lysolecithin pool + 0.005 cholesterol + 0.34 cholesterol-ester pool + 0.005 fatty acid-LD-TG1 pool + 0.0008 O-1-alk-1-enyl-2-acyl-sn-glycero-3-phosphoethanolamine + 0.0092 PC-LD pool + 0.0034 PE-LD pool + 0.0016 PI pool + 0.0002 PS-LD pool + 0.0004 SM pool + 0.44 TAG-LD pool  (cytosol)
   Genes: PRKACA or PRKACB or PPP1CA or PPP1CC or PPP1CB

4. HMR_0545
   0.0001 (10Z)-heptadecenoyl-CoA + 0.0001 (11Z)-docosenoyl-CoA + 0.0001 (11Z)-eicosenoyl-CoA + 0.0001 (11Z,14Z)-eicosadienoyl-CoA + 0.0001 (11Z,14Z,17Z)-eicosatrienoyl-CoA + 0.0001 (13Z)-docosenoyl-CoA + 0.0001 (13Z)-eicosenoyl-CoA + 0.0001 (13Z)-octadecenoyl-CoA + 0.0001 (13Z,16Z)-docosadienoyl-CoA + 0.0001 (15Z)-tetracosenoyl-CoA + 0.0008 (4Z,7Z,10Z,13Z,16Z)-docosapentaenoyl-CoA + 0.0268 (4Z,7Z,10Z,13Z,16Z,19Z)-docosahexaenoyl-CoA + 0.0001 (5Z,8Z,11Z)-eicosatrienoyl-CoA + 0.0068 (5Z,8Z,11Z,14Z,17Z)-eicosapentaenoyl-CoA + 0.0001 (6Z,9Z)-octadecadienoyl-CoA + 0.0024 (6Z,9Z,12Z,15Z)-octadecatetraenoyl-CoA + 0.0001 (6Z,9Z,12Z,15Z,18Z)-tetracosapentaenoyl-CoA + 0.0001 (6Z,9Z,12Z,15Z,18Z,21Z)-tetracosahexaenoyl-CoA + 0.0001 (7Z)-octadecenoyl-CoA + 0.0001 (7Z)-tetradecenoyl-CoA + 0.0008 (7Z,10Z,13Z,16Z)-docosatetraenoyl-CoA + 0.0053 (7Z,10Z,13Z,16Z,19Z)-docosapentaenoyl-CoA + 0.0001 (8Z,11Z)-eicosadienoyl-CoA + 0.0001 (8Z,11Z,14Z,17Z)-eicosatetraenoyl-CoA + 0.0001 (9E)-octadecenoyl-CoA + 0.0001 (9E)-tetradecenoyl-CoA + 0.0001 (9Z,12Z,15Z,18Z)-tetracosatetraenoyl-CoA + 0.0001 (9Z,12Z,15Z,18Z,21Z)-tetracosapentaenoyl-CoA + 0.0001 10,13,16,19-docosatetraenoyl-CoA + 0.0001 10,13,16-docosatrienoyl-CoA + 0.0001 12,15,18,21-tetracosatetraenoyl-CoA + 0.0001 13,16,19-docosatrienoyl-CoA + 0.0001 5-tetradecenoyl-CoA + 0.0288 7-hexadecenoyl-CoA + 0.0001 9-eicosenoyl-CoA + 0.0001 9-heptadecenoyl-CoA + 0.0544 arachidonyl-CoA + 0.0241 cis-vaccenoyl-CoA + 0.0091 dihomo-gamma-linolenoyl-CoA + 0.0001 docosanoyl-CoA + 0.0001 eicosanoyl-CoA + 0.0048 gamma-linolenoyl-CoA + 0.0001 heneicosanoyl-CoA + 0.0001 heptadecanoyl-CoA + 0.0001 hexacosanoyl-CoA + 0.0001 hexacosenoyl-CoA + 0.0001 lauroyl-CoA + 0.0031 linolenoyl-CoA + 0.16 linoleoyl-CoA + 0.0174 myristoyl-CoA + 0.0001 nonadecanoyl-CoA + 0.2632 oleoyl-CoA + 0.0001 palmitoleoyl-CoA + 0.27 palmitoyl-CoA + 0.0001 pentadecanoyl-CoA + 0.118 stearoyl-CoA + 0.0001 tetracosanoyl-CoA + 0.0001 tricosanoyl-CoA + 0.0001 tridecanoyl-CoA => acyl-CoA-CL pool  (cytosol)
   Evidence: PMID 1550861

5. HMR_0546
   0.0001 (10Z)-heptadecenoyl-CoA + 0.0001 (11Z)-docosenoyl-CoA + 0.0001 (11Z)-eicosenoyl-CoA + 0.0001 (11Z,14Z)-eicosadienoyl-CoA + 0.0001 (11Z,14Z,17Z)-eicosatrienoyl-CoA + 0.0001 (13Z)-docosenoyl-CoA + 0.0001 (13Z)-eicosenoyl-CoA + 0.0001 (13Z)-octadecenoyl-CoA + 0.0001 (13Z,16Z)-docosadienoyl-CoA + 0.0001 (15Z)-tetracosenoyl-CoA + 0.0016 (4Z,7Z,10Z,13Z,16Z)-docosapentaenoyl-CoA + 0.0081 (4Z,7Z,10Z,13Z,16Z,19Z)-docosahexaenoyl-CoA + 0.0001 (5Z,8Z,11Z)-eicosatrienoyl-CoA + 0.0003 (5Z,8Z,11Z,14Z,17Z)-eicosapentaenoyl-CoA + 0.0001 (6Z,9Z)-octadecadienoyl-CoA + 0.0025 (6Z,9Z,12Z,15Z)-octadecatetraenoyl-CoA + 0.0001 (6Z,9Z,12Z,15Z,18Z)-tetracosapentaenoyl-CoA + 0.0001 (6Z,9Z,12Z,15Z,18Z,21Z)-tetracosahexaenoyl-CoA + 0.0001 (7Z)-octadecenoyl-CoA + 0.0001 (7Z)-tetradecenoyl-CoA + 0.0032 (7Z,10Z,13Z,16Z)-docosatetraenoyl-CoA + 0.0018 (7Z,10Z,13Z,16Z,19Z)-docosapentaenoyl-CoA + 0.0001 (8Z,11Z)-eicosadienoyl-CoA + 0.0001 (8Z,11Z,14Z,17Z)-eicosatetraenoyl-CoA + 0.0001 (9E)-octadecenoyl-CoA + 0.0001 (9E)-tetradecenoyl-CoA + 0.0001 (9Z,12Z,15Z,18Z)-tetracosatetraenoyl-CoA + 0.0001 (9Z,12Z,15Z,18Z,21Z)-tetracosapentaenoyl-CoA + 0.0001 10,13,16,19-docosatetraenoyl-CoA + 0.0001 10,13,16-docosatrienoyl-CoA + 0.0001 12,15,18,21-tetracosatetraenoyl-CoA + 0.0001 13,16,19-docosatrienoyl-CoA + 0.0001 5-tetradecenoyl-CoA + 0.0229 7-hexadecenoyl-CoA + 0.0001 9-eicosenoyl-CoA + 0.0001 9-heptadecenoyl-CoA + 0.0521 arachidonyl-CoA + 0.0217 cis-vaccenoyl-CoA + 0.0023 dihomo-gamma-linolenoyl-CoA + 0.0001 docosanoyl-CoA + 0.0001 eicosanoyl-CoA + 0.003 gamma-linolenoyl-CoA + 0.0001 heneicosanoyl-CoA + 0.0001 heptadecanoyl-CoA + 0.0001 hexacosanoyl-CoA + 0.0001 hexacosenoyl-CoA + 0.0001 lauroyl-CoA + 0.0119 linolenoyl-CoA + 0.281 linoleoyl-CoA + 0.0024 myristoyl-CoA + 0.0001 nonadecanoyl-CoA + 0.4226 oleoyl-CoA + 0.0001 palmitoleoyl-CoA + 0.12 palmitoyl-CoA + 0.0001 pentadecanoyl-CoA + 0.0384 stearoyl-CoA + 0.0001 tetracosanoyl-CoA + 0.0001 tricosanoyl-CoA + 0.0001 tridecanoyl-CoA => acyl-CoA-LD-TG2 pool  (cytosol)
   Evidence: PMID 16137923

6. HMR_0547
   0.0001 (10Z)-heptadecenoyl-CoA + 0.0001 (11Z)-docosenoyl-CoA + 0.0001 (11Z)-eicosenoyl-CoA + 0.0001 (11Z,14Z)-eicosadienoyl-CoA + 0.0001 (11Z,14Z,17Z)-eicosatrienoyl-CoA + 0.0001 (13Z)-docosenoyl-CoA + 0.0001 (13Z)-eicosenoyl-CoA + 0.0001 (13Z)-octadecenoyl-CoA + 0.0001 (13Z,16Z)-docosadienoyl-CoA + 0.0001 (15Z)-tetracosenoyl-CoA + 0.0011 (4Z,7Z,10Z,13Z,16Z)-docosapentaenoyl-CoA + 0.0221 (4Z,7Z,10Z,13Z,16Z,19Z)-docosahexaenoyl-CoA + 0.0001 (5Z,8Z,11Z)-eicosatrienoyl-CoA + 0.0035 (5Z,8Z,11Z,14Z,17Z)-eicosapentaenoyl-CoA + 0.0001 (6Z,9Z)-octadecadienoyl-CoA + 0.0026 (6Z,9Z,12Z,15Z)-octadecatetraenoyl-CoA + 0.0001 (6Z,9Z,12Z,15Z,18Z)-tetracosapentaenoyl-CoA + 0.0001 (6Z,9Z,12Z,15Z,18Z,21Z)-tetracosahexaenoyl-CoA + 0.0001 (7Z)-octadecenoyl-CoA + 0.0001 (7Z)-tetradecenoyl-CoA + 0.0022 (7Z,10Z,13Z,16Z)-docosatetraenoyl-CoA + 0.0038 (7Z,10Z,13Z,16Z,19Z)-docosapentaenoyl-CoA + 0.0001 (8Z,11Z)-eicosadienoyl-CoA + 0.0001 (8Z,11Z,14Z,17Z)-eicosatetraenoyl-CoA + 0.0001 (9E)-octadecenoyl-CoA + 0.0001 (9E)-tetradecenoyl-CoA + 0.0001 (9Z,12Z,15Z,18Z)-tetracosatetraenoyl-CoA + 0.0001 (9Z,12Z,15Z,18Z,21Z)-tetracosapentaenoyl-CoA + 0.0001 10,13,16,19-docosatetraenoyl-CoA + 0.0001 10,13,16-docosatrienoyl-CoA + 0.0001 12,15,18,21-tetracosatetraenoyl-CoA + 0.0001 13,16,19-docosatrienoyl-CoA + 0.0001 5-tetradecenoyl-CoA + 0.014 7-hexadecenoyl-CoA + 0.0001 9-eicosenoyl-CoA + 0.0001 9-heptadecenoyl-CoA + 0.0264 arachidonyl-CoA + 0.0194 cis-vaccenoyl-CoA + 0.0141 dihomo-gamma-linolenoyl-CoA + 0.0001 docosanoyl-CoA + 0.0001 eicosanoyl-CoA + 0.0081 gamma-linolenoyl-CoA + 0.0001 heneicosanoyl-CoA + 0.0001 heptadecanoyl-CoA + 0.0001 hexacosanoyl-CoA + 0.0001 hexacosenoyl-CoA + 0.0001 lauroyl-CoA + 0.0023 linolenoyl-CoA + 0.278 linoleoyl-CoA + 0.003 myristoyl-CoA + 0.0001 nonadecanoyl-CoA + 0.4519 oleoyl-CoA + 0.0001 palmitoleoyl-CoA + 0.0849 palmitoyl-CoA + 0.0001 pentadecanoyl-CoA + 0.0584 stearoyl-CoA + 0.0001 tetracosanoyl-CoA + 0.0001 tricosanoyl-CoA + 0.0001 tridecanoyl-CoA => acyl-CoA-LD-TG3 pool  (cytosol)
   Evidence: PMID 16137924

7. HMR_0548
   0.0005 (10Z)-heptadecenoyl-CoA + 0.0005 (11Z)-docosenoyl-CoA + 0.0005 (11Z)-eicosenoyl-CoA + 0.0005 (11Z,14Z)-eicosadienoyl-CoA + 0.0005 (11Z,14Z,17Z)-eicosatrienoyl-CoA + 0.0005 (13Z)-docosenoyl-CoA + 0.0005 (13Z)-eicosenoyl-CoA + 0.0005 (13Z)-octadecenoyl-CoA + 0.0005 (13Z,16Z)-docosadienoyl-CoA + 0.0005 (15Z)-tetracosenoyl-CoA + 0.0039 (4Z,7Z,10Z,13Z,16Z)-docosapentaenoyl-CoA + 0.0252 (4Z,7Z,10Z,13Z,16Z,19Z)-docosahexaenoyl-CoA + 0.0005 (5Z,8Z,11Z)-eicosatrienoyl-CoA + 0.0109 (5Z,8Z,11Z,14Z,17Z)-eicosapentaenoyl-CoA + 0.0005 (6Z,9Z)-octadecadienoyl-CoA + 0.0026 (6Z,9Z,12Z,15Z)-octadecatetraenoyl-CoA + 0.0005 (6Z,9Z,12Z,15Z,18Z)-tetracosapentaenoyl-CoA + 0.0005 (6Z,9Z,12Z,15Z,18Z,21Z)-tetracosahexaenoyl-CoA + 0.0005 (7Z)-octadecenoyl-CoA + 0.0005 (7Z)-tetradecenoyl-CoA + 0.0011 (7Z,10Z,13Z,16Z)-docosatetraenoyl-CoA + 0.0056 (7Z,10Z,13Z,16Z,19Z)-docosapentaenoyl-CoA + 0.0005 (8Z,11Z)-eicosadienoyl-CoA + 0.0178 (8Z,11Z,14Z,17Z)-eicosatetraenoyl-CoA + 0.0005 (9E)-octadecenoyl-CoA + 0.0005 (9E)-tetradecenoyl-CoA + 0.0005 (9Z,12Z,15Z,18Z)-tetracosatetraenoyl-CoA + 0.0005 (9Z,12Z,15Z,18Z,21Z)-tetracosapentaenoyl-CoA + 0.0005 10,13,16,19-docosatetraenoyl-CoA + 0.0005 10,13,16-docosatrienoyl-CoA + 0.0005 12,15,18,21-tetracosatetraenoyl-CoA + 0.0005 13,16,19-docosatrienoyl-CoA + 0.0005 5-tetradecenoyl-CoA + 0.0105 7-hexadecenoyl-CoA + 0.0005 9-eicosenoyl-CoA + 0.0005 9-heptadecenoyl-CoA + 0.0709 arachidonyl-CoA + 0.0271 cis-vaccenoyl-CoA + 0.0228 dihomo-gamma-linolenoyl-CoA + 0.0005 docosanoyl-CoA + 0.0005 eicosanoyl-CoA + 0.0036 gamma-linolenoyl-CoA + 0.0005 heneicosanoyl-CoA + 0.0005 heptadecanoyl-CoA + 0.0005 hexacosanoyl-CoA + 0.0005 hexacosenoyl-CoA + 0.0005 lauroyl-CoA + 0.0047 linolenoyl-CoA + 0.2479 linoleoyl-CoA + 0.0054 myristoyl-CoA + 0.0005 nonadecanoyl-CoA + 0.1143 oleoyl-CoA + 0.0005 palmitoleoyl-CoA + 0.2781 palmitoyl-CoA + 0.0005 pentadecanoyl-CoA + 0.1271 stearoyl-CoA + 0.0005 tetracosanoyl-CoA + 0.0005 tricosanoyl-CoA + 0.0005 tridecanoyl-CoA => acyl-CoA-LD-PC pool  (cytosol)
   Evidence: PMID 16137925

8. HMR_0549
   0.0005 (10Z)-heptadecenoyl-CoA + 0.0005 (11Z)-docosenoyl-CoA + 0.0005 (11Z)-eicosenoyl-CoA + 0.0005 (11Z,14Z)-eicosadienoyl-CoA + 0.0005 (11Z,14Z,17Z)-eicosatrienoyl-CoA + 0.0005 (13Z)-docosenoyl-CoA + 0.0005 (13Z)-eicosenoyl-CoA + 0.0005 (13Z)-octadecenoyl-CoA + 0.0005 (13Z,16Z)-docosadienoyl-CoA + 0.0005 (15Z)-tetracosenoyl-CoA + 0.0052 (4Z,7Z,10Z,13Z,16Z)-docosapentaenoyl-CoA + 0.0459 (4Z,7Z,10Z,13Z,16Z,19Z)-docosahexaenoyl-CoA + 0.0005 (5Z,8Z,11Z)-eicosatrienoyl-CoA + 0.0221 (5Z,8Z,11Z,14Z,17Z)-eicosapentaenoyl-CoA + 0.0005 (6Z,9Z)-octadecadienoyl-CoA + 0.0025 (6Z,9Z,12Z,15Z)-octadecatetraenoyl-CoA + 0.0005 (6Z,9Z,12Z,15Z,18Z)-tetracosapentaenoyl-CoA + 0.0005 (6Z,9Z,12Z,15Z,18Z,21Z)-tetracosahexaenoyl-CoA + 0.0005 (7Z)-octadecenoyl-CoA + 0.0005 (7Z)-tetradecenoyl-CoA + 0.0007 (7Z,10Z,13Z,16Z)-docosatetraenoyl-CoA + 0.0067 (7Z,10Z,13Z,16Z,19Z)-docosapentaenoyl-CoA + 0.0005 (8Z,11Z)-eicosadienoyl-CoA + 0.0163 (8Z,11Z,14Z,17Z)-eicosatetraenoyl-CoA + 0.0005 (9E)-octadecenoyl-CoA + 0.0005 (9E)-tetradecenoyl-CoA + 0.0005 (9Z,12Z,15Z,18Z)-tetracosatetraenoyl-CoA + 0.0005 (9Z,12Z,15Z,18Z,21Z)-tetracosapentaenoyl-CoA + 0.0005 10,13,16,19-docosatetraenoyl-CoA + 0.0005 10,13,16-docosatrienoyl-CoA + 0.0005 12,15,18,21-tetracosatetraenoyl-CoA + 0.0005 13,16,19-docosatrienoyl-CoA + 0.0005 5-tetradecenoyl-CoA + 0.0327 7-hexadecenoyl-CoA + 0.0005 9-eicosenoyl-CoA + 0.0005 9-heptadecenoyl-CoA + 0.2125 arachidonyl-CoA + 0.0285 cis-vaccenoyl-CoA + 0.0411 dihomo-gamma-linolenoyl-CoA + 0.0005 docosanoyl-CoA + 0.0005 eicosanoyl-CoA + 0.0011 gamma-linolenoyl-CoA + 0.0005 heneicosanoyl-CoA + 0.0005 heptadecanoyl-CoA + 0.0005 hexacosanoyl-CoA + 0.0005 hexacosenoyl-CoA + 0.0005 lauroyl-CoA + 0.0166 linolenoyl-CoA + 0.1312 linoleoyl-CoA + 0.0319 myristoyl-CoA + 0.0005 nonadecanoyl-CoA + 0.0619 oleoyl-CoA + 0.0005 palmitoleoyl-CoA + 0.1243 palmitoyl-CoA + 0.0005 pentadecanoyl-CoA + 0.1983 stearoyl-CoA + 0.0005 tetracosanoyl-CoA + 0.0005 tricosanoyl-CoA + 0.0005 tridecanoyl-CoA => acyl-CoA-LD-PE pool  (cytosol)
   Evidence: PMID 16137926

9. HMR_0550
   0.0005 (10Z)-heptadecenoyl-CoA + 0.0005 (11Z)-docosenoyl-CoA + 0.0005 (11Z)-eicosenoyl-CoA + 0.0005 (11Z,14Z)-eicosadienoyl-CoA + 0.0005 (11Z,14Z,17Z)-eicosatrienoyl-CoA + 0.0005 (13Z)-docosenoyl-CoA + 0.0005 (13Z)-eicosenoyl-CoA + 0.0005 (13Z)-octadecenoyl-CoA + 0.0005 (13Z,16Z)-docosadienoyl-CoA + 0.0005 (15Z)-tetracosenoyl-CoA + 0.0055 (4Z,7Z,10Z,13Z,16Z)-docosapentaenoyl-CoA + 0.0931 (4Z,7Z,10Z,13Z,16Z,19Z)-docosahexaenoyl-CoA + 0.0005 (5Z,8Z,11Z)-eicosatrienoyl-CoA + 0.0286 (5Z,8Z,11Z,14Z,17Z)-eicosapentaenoyl-CoA + 0.0005 (6Z,9Z)-octadecadienoyl-CoA + 0.0025 (6Z,9Z,12Z,15Z)-octadecatetraenoyl-CoA + 0.0005 (6Z,9Z,12Z,15Z,18Z)-tetracosapentaenoyl-CoA + 0.0005 (6Z,9Z,12Z,15Z,18Z,21Z)-tetracosahexaenoyl-CoA + 0.0005 (7Z)-octadecenoyl-CoA + 0.0005 (7Z)-tetradecenoyl-CoA + 0.0043 (7Z,10Z,13Z,16Z)-docosatetraenoyl-CoA + 0.0329 (7Z,10Z,13Z,16Z,19Z)-docosapentaenoyl-CoA + 0.0005 (8Z,11Z)-eicosadienoyl-CoA + 0.0174 (8Z,11Z,14Z,17Z)-eicosatetraenoyl-CoA + 0.0005 (9E)-octadecenoyl-CoA + 0.0005 (9E)-tetradecenoyl-CoA + 0.0005 (9Z,12Z,15Z,18Z)-tetracosatetraenoyl-CoA + 0.0005 (9Z,12Z,15Z,18Z,21Z)-tetracosapentaenoyl-CoA + 0.0005 10,13,16,19-docosatetraenoyl-CoA + 0.0005 10,13,16-docosatrienoyl-CoA + 0.0005 12,15,18,21-tetracosatetraenoyl-CoA + 0.0005 13,16,19-docosatrienoyl-CoA + 0.0005 5-tetradecenoyl-CoA + 0.0058 7-hexadecenoyl-CoA + 0.0005 9-eicosenoyl-CoA + 0.0005 9-heptadecenoyl-CoA + 0.2005 arachidonyl-CoA + 0.0131 cis-vaccenoyl-CoA + 0.0089 dihomo-gamma-linolenoyl-CoA + 0.0005 docosanoyl-CoA + 0.0005 eicosanoyl-CoA + 0.0011 gamma-linolenoyl-CoA + 0.0005 heneicosanoyl-CoA + 0.0005 heptadecanoyl-CoA + 0.0005 hexacosanoyl-CoA + 0.0005 hexacosenoyl-CoA + 0.0005 lauroyl-CoA + 0.0035 linolenoyl-CoA + 0.0177 linoleoyl-CoA + 0.0055 myristoyl-CoA + 0.0005 nonadecanoyl-CoA + 0.0323 oleoyl-CoA + 0.0005 palmitoleoyl-CoA + 0.0337 palmitoyl-CoA + 0.0005 pentadecanoyl-CoA + 0.4731 stearoyl-CoA + 0.0005 tetracosanoyl-CoA + 0.0005 tricosanoyl-CoA + 0.0005 tridecanoyl-CoA => acyl-CoA-LD-PS pool  (cytosol)
   Evidence: PMID 16137927

10. HMR_0551
   0.0005 (10Z)-heptadecenoyl-CoA + 0.0005 (11Z)-docosenoyl-CoA + 0.0005 (11Z)-eicosenoyl-CoA + 0.0005 (11Z,14Z)-eicosadienoyl-CoA + 0.0005 (11Z,14Z,17Z)-eicosatrienoyl-CoA + 0.0005 (13Z)-docosenoyl-CoA + 0.0005 (13Z)-eicosenoyl-CoA + 0.0005 (13Z)-octadecenoyl-CoA + 0.0005 (13Z,16Z)-docosadienoyl-CoA + 0.0005 (15Z)-tetracosenoyl-CoA + 0.0124 (4Z,7Z,10Z,13Z,16Z)-docosapentaenoyl-CoA + 0.0269 (4Z,7Z,10Z,13Z,16Z,19Z)-docosahexaenoyl-CoA + 0.0005 (5Z,8Z,11Z)-eicosatrienoyl-CoA + 0.0043 (5Z,8Z,11Z,14Z,17Z)-eicosapentaenoyl-CoA + 0.0005 (6Z,9Z)-octadecadienoyl-CoA + 0.0027 (6Z,9Z,12Z,15Z)-octadecatetraenoyl-CoA + 0.0005 (6Z,9Z,12Z,15Z,18Z)-tetracosapentaenoyl-CoA + 0.0005 (6Z,9Z,12Z,15Z,18Z,21Z)-tetracosahexaenoyl-CoA + 0.0005 (7Z)-octadecenoyl-CoA + 0.0005 (7Z)-tetradecenoyl-CoA + 0.0031 (7Z,10Z,13Z,16Z)-docosatetraenoyl-CoA + 0.0101 (7Z,10Z,13Z,16Z,19Z)-docosapentaenoyl-CoA + 0.0005 (8Z,11Z)-eicosadienoyl-CoA + 0.0179 (8Z,11Z,14Z,17Z)-eicosatetraenoyl-CoA + 0.0005 (9E)-octadecenoyl-CoA + 0.0005 (9E)-tetradecenoyl-CoA + 0.0005 (9Z,12Z,15Z,18Z)-tetracosatetraenoyl-CoA + 0.0005 (9Z,12Z,15Z,18Z,21Z)-tetracosapentaenoyl-CoA + 0.0005 10,13,16,19-docosatetraenoyl-CoA + 0.0005 10,13,16-docosatrienoyl-CoA + 0.0005 12,15,18,21-tetracosatetraenoyl-CoA + 0.0005 13,16,19-docosatrienoyl-CoA + 0.0005 5-tetradecenoyl-CoA + 0.0053 7-hexadecenoyl-CoA + 0.0005 9-eicosenoyl-CoA + 0.0005 9-heptadecenoyl-CoA + 0.2118 arachidonyl-CoA + 0.0266 cis-vaccenoyl-CoA + 0.0228 dihomo-gamma-linolenoyl-CoA + 0.0005 docosanoyl-CoA + 0.0005 eicosanoyl-CoA + 0.0012 gamma-linolenoyl-CoA + 0.0005 heneicosanoyl-CoA + 0.0005 heptadecanoyl-CoA + 0.0005 hexacosanoyl-CoA + 0.0005 hexacosenoyl-CoA + 0.0005 lauroyl-CoA + 0.0019 linolenoyl-CoA + 0.0678 linoleoyl-CoA + 0.0056 myristoyl-CoA + 0.0005 nonadecanoyl-CoA + 0.136 oleoyl-CoA + 0.0005 palmitoleoyl-CoA + 0.0678 palmitoyl-CoA + 0.0005 pentadecanoyl-CoA + 0.3553 stearoyl-CoA + 0.0005 tetracosanoyl-CoA + 0.0005 tricosanoyl-CoA + 0.0005 tridecanoyl-CoA => acyl-CoA-LD-PI pool  (cytosol)
   Evidence: PMID 16137928

11. HMR_0553
   0.0001 (10Z)-heptadecenoyl-CoA + 0.0001 (11Z)-docosenoyl-CoA + 0.0001 (11Z)-eicosenoyl-CoA + 0.0001 (11Z,14Z)-eicosadienoyl-CoA + 0.0001 (11Z,14Z,17Z)-eicosatrienoyl-CoA + 0.0001 (13Z)-docosenoyl-CoA + 0.0001 (13Z)-eicosenoyl-CoA + 0.0001 (13Z)-octadecenoyl-CoA + 0.0001 (13Z,16Z)-docosadienoyl-CoA + 0.0001 (15Z)-tetracosenoyl-CoA + 0.0016 (4Z,7Z,10Z,13Z,16Z)-docosapentaenoyl-CoA + 0.0081 (4Z,7Z,10Z,13Z,16Z,19Z)-docosahexaenoyl-CoA + 0.0001 (5Z,8Z,11Z)-eicosatrienoyl-CoA + 0.0003 (5Z,8Z,11Z,14Z,17Z)-eicosapentaenoyl-CoA + 0.0001 (6Z,9Z)-octadecadienoyl-CoA + 0.0025 (6Z,9Z,12Z,15Z)-octadecatetraenoyl-CoA + 0.0001 (6Z,9Z,12Z,15Z,18Z)-tetracosapentaenoyl-CoA + 0.0001 (6Z,9Z,12Z,15Z,18Z,21Z)-tetracosahexaenoyl-CoA + 0.0001 (7Z)-octadecenoyl-CoA + 0.0001 (7Z)-tetradecenoyl-CoA + 0.0032 (7Z,10Z,13Z,16Z)-docosatetraenoyl-CoA + 0.0018 (7Z,10Z,13Z,16Z,19Z)-docosapentaenoyl-CoA + 0.0001 (8Z,11Z)-eicosadienoyl-CoA + 0.0001 (8Z,11Z,14Z,17Z)-eicosatetraenoyl-CoA + 0.0001 (9E)-octadecenoyl-CoA + 0.0001 (9E)-tetradecenoyl-CoA + 0.0001 (9Z,12Z,15Z,18Z)-tetracosatetraenoyl-CoA + 0.0001 (9Z,12Z,15Z,18Z,21Z)-tetracosapentaenoyl-CoA + 0.0001 10,13,16,19-docosatetraenoyl-CoA + 0.0001 10,13,16-docosatrienoyl-CoA + 0.0001 12,15,18,21-tetracosatetraenoyl-CoA + 0.0001 13,16,19-docosatrienoyl-CoA + 0.0001 5-tetradecenoyl-CoA + 0.0229 7-hexadecenoyl-CoA + 0.0001 9-eicosenoyl-CoA + 0.0001 9-heptadecenoyl-CoA + 0.0521 arachidonyl-CoA + 0.0217 cis-vaccenoyl-CoA + 0.0023 dihomo-gamma-linolenoyl-CoA + 0.0001 docosanoyl-CoA + 0.0001 eicosanoyl-CoA + 0.003 gamma-linolenoyl-CoA + 0.0001 heneicosanoyl-CoA + 0.0001 heptadecanoyl-CoA + 0.0001 hexacosanoyl-CoA + 0.0001 hexacosenoyl-CoA + 0.0001 lauroyl-CoA + 0.0119 linolenoyl-CoA + 0.281 linoleoyl-CoA + 0.0024 myristoyl-CoA + 0.0001 nonadecanoyl-CoA + 0.4226 oleoyl-CoA + 0.0001 palmitoleoyl-CoA + 0.12 palmitoyl-CoA + 0.0001 pentadecanoyl-CoA + 0.0384 stearoyl-CoA + 0.0001 tetracosanoyl-CoA + 0.0001 tricosanoyl-CoA + 0.0001 tridecanoyl-CoA => acyl-CoA-bile-PC pool  (cytosol)
   Evidence: PMID 3111757

12. HMR_0559
   0.0005 1-acylglycerol-3P-10,13,16,19-doco + 0.0005 1-acylglycerol-3P-10,13,16-docosa + 0.0005 1-acylglycerol-3P-10-heptade + 0.0005 1-acylglycerol-3P-11,14,17-eico + 0.0005 1-acylglycerol-3P-11,14-eicosa + 0.0005 1-acylglycerol-3P-11-docose + 0.0005 1-acylglycerol-3P-11-eico + 0.0005 1-acylglycerol-3P-12,15,18,21-tetra + 0.0005 1-acylglycerol-3P-13,16,19-doco + 0.0005 1-acylglycerol-3P-13,16-docosa + 0.0005 1-acylglycerol-3P-13-docose + 0.0005 1-acylglycerol-3P-13-eicose + 0.0005 1-acylglycerol-3P-13-octade + 0.0005 1-acylglycerol-3P-15-tetra + 0.0269 1-acylglycerol-3P-4,7,10,13,16,19-doco + 0.0124 1-acylglycerol-3P-4,7,10,13,16-docosa + 0.0043 1-acylglycerol-3P-5,8,11,14,17-eico + 0.0005 1-acylglycerol-3P-5,8,11-eico + 0.0005 1-acylglycerol-3P-5-tetrade + 0.0005 1-acylglycerol-3P-6,9,12,15,18,21-tetra + 0.0005 1-acylglycerol-3P-6,9,12,15,18-tetraco + 0.0027 1-acylglycerol-3P-6,9,12,15-octa + 0.0005 1-acylglycerol-3P-6,9-octa + 0.0101 1-acylglycerol-3P-7,10,13,16,19-docosa + 0.0031 1-acylglycerol-3P-7,10,13,16-docosa + 0.0053 1-acylglycerol-3P-7-hexade + 0.0005 1-acylglycerol-3P-7-octade + 0.0005 1-acylglycerol-3P-7-tetrade + 0.0179 1-acylglycerol-3P-8,11,14,17-eico + 0.0005 1-acylglycerol-3P-8,11-eico + 0.0005 1-acylglycerol-3P-9,12,15,18,21-tetra + 0.0005 1-acylglycerol-3P-9,12,15,18-tetraco + 0.0005 1-acylglycerol-3P-9-eicose + 0.0005 1-acylglycerol-3P-9-heptade + 0.0005 1-acylglycerol-3P-9-octade + 0.0005 1-acylglycerol-3P-9-tetrade + 0.2118 1-acylglycerol-3P-arach + 0.0266 1-acylglycerol-3P-cis-vac + 0.0228 1-acylglycerol-3P-dihomo-gamma + 0.0005 1-acylglycerol-3P-docosa + 0.0005 1-acylglycerol-3P-eico + 0.0012 1-acylglycerol-3P-gamma-lin + 0.0005 1-acylglycerol-3P-heneico + 0.0005 1-acylglycerol-3P-heptade + 0.0005 1-acylglycerol-3P-hexacosa + 0.0005 1-acylglycerol-3P-hexecose + 0.0005 1-acylglycerol-3P-laur + 0.0678 1-acylglycerol-3P-lin + 0.0019 1-acylglycerol-3P-linolen + 0.0056 1-acylglycerol-3P-myrist + 0.0005 1-acylglycerol-3P-nanode + 0.136 1-acylglycerol-3P-ol + 0.0678 1-acylglycerol-3P-palm + 0.0005 1-acylglycerol-3P-palmn + 0.0005 1-acylglycerol-3P-pentade + 0.3553 1-acylglycerol-3P-stea + 0.0005 1-acylglycerol-3P-tetraco + 0.0005 1-acylglycerol-3P-trico + 0.0005 1-acylglycerol-3P-tridec => 1-acylglycerol-3P-LD-PI pool  (cytosol)
   Evidence: PMID 16137927

13. HMR_0560
   0.002 1-acylglycerol-3P-10,13,16,19-doco + 0.002 1-acylglycerol-3P-10,13,16-docosa + 0.002 1-acylglycerol-3P-10-heptade + 0.002 1-acylglycerol-3P-11,14,17-eico + 0.002 1-acylglycerol-3P-11,14-eicosa + 0.002 1-acylglycerol-3P-11-docose + 0.002 1-acylglycerol-3P-11-eico + 0.002 1-acylglycerol-3P-12,15,18,21-tetra + 0.002 1-acylglycerol-3P-13,16,19-doco + 0.002 1-acylglycerol-3P-13,16-docosa + 0.002 1-acylglycerol-3P-13-docose + 0.002 1-acylglycerol-3P-13-eicose + 0.002 1-acylglycerol-3P-13-octade + 0.002 1-acylglycerol-3P-15-tetra + 0.003 1-acylglycerol-3P-4,7,10,13,16,19-doco + 0.002 1-acylglycerol-3P-4,7,10,13,16-docosa + 0.0068 1-acylglycerol-3P-5,8,11,14,17-eico + 0.002 1-acylglycerol-3P-5,8,11-eico + 0.002 1-acylglycerol-3P-5-tetrade + 0.002 1-acylglycerol-3P-6,9,12,15,18,21-tetra + 0.002 1-acylglycerol-3P-6,9,12,15,18-tetraco + 0.002 1-acylglycerol-3P-6,9,12,15-octa + 0.002 1-acylglycerol-3P-6,9-octa + 0.002 1-acylglycerol-3P-7,10,13,16,19-docosa + 0.002 1-acylglycerol-3P-7,10,13,16-docosa + 0.0358 1-acylglycerol-3P-7-hexade + 0.002 1-acylglycerol-3P-7-octade + 0.002 1-acylglycerol-3P-7-tetrade + 0.002 1-acylglycerol-3P-8,11,14,17-eico + 0.002 1-acylglycerol-3P-8,11-eico + 0.002 1-acylglycerol-3P-9,12,15,18,21-tetra + 0.002 1-acylglycerol-3P-9,12,15,18-tetraco + 0.002 1-acylglycerol-3P-9-eicose + 0.002 1-acylglycerol-3P-9-heptade + 0.002 1-acylglycerol-3P-9-octade + 0.002 1-acylglycerol-3P-9-tetrade + 0.0136 1-acylglycerol-3P-arach + 0.0453 1-acylglycerol-3P-cis-vac + 0.002 1-acylglycerol-3P-dihomo-gamma + 0.002 1-acylglycerol-3P-docosa + 0.002 1-acylglycerol-3P-eico + 0.002 1-acylglycerol-3P-gamma-lin + 0.002 1-acylglycerol-3P-heneico + 0.002 1-acylglycerol-3P-heptade + 0.002 1-acylglycerol-3P-hexacosa + 0.002 1-acylglycerol-3P-hexecose + 0.002 1-acylglycerol-3P-laur + 0.025 1-acylglycerol-3P-lin + 0.0075 1-acylglycerol-3P-linolen + 0.011 1-acylglycerol-3P-myrist + 0.002 1-acylglycerol-3P-nanode + 0.061 1-acylglycerol-3P-ol + 0.557 1-acylglycerol-3P-palm + 0.002 1-acylglycerol-3P-palmn + 0.002 1-acylglycerol-3P-pentade + 0.138 1-acylglycerol-3P-stea + 0.002 1-acylglycerol-3P-tetraco + 0.002 1-acylglycerol-3P-trico + 0.002 1-acylglycerol-3P-tridec => 1-acylglycerol-3P-LD-SM pool  (cytosol)
   Evidence: PMID 16137928

14. HMR_0561
   0.0001 1-acylglycerol-3P-10,13,16,19-doco + 0.0001 1-acylglycerol-3P-10,13,16-docosa + 0.0001 1-acylglycerol-3P-10-heptade + 0.0001 1-acylglycerol-3P-11,14,17-eico + 0.0001 1-acylglycerol-3P-11,14-eicosa + 0.0001 1-acylglycerol-3P-11-docose + 0.0001 1-acylglycerol-3P-11-eico + 0.0001 1-acylglycerol-3P-12,15,18,21-tetra + 0.0001 1-acylglycerol-3P-13,16,19-doco + 0.0001 1-acylglycerol-3P-13,16-docosa + 0.0001 1-acylglycerol-3P-13-docose + 0.0001 1-acylglycerol-3P-13-eicose + 0.0001 1-acylglycerol-3P-13-octade + 0.0001 1-acylglycerol-3P-15-tetra + 0.0081 1-acylglycerol-3P-4,7,10,13,16,19-doco + 0.0016 1-acylglycerol-3P-4,7,10,13,16-docosa + 0.0003 1-acylglycerol-3P-5,8,11,14,17-eico + 0.0001 1-acylglycerol-3P-5,8,11-eico + 0.0001 1-acylglycerol-3P-5-tetrade + 0.0001 1-acylglycerol-3P-6,9,12,15,18,21-tetra + 0.0001 1-acylglycerol-3P-6,9,12,15,18-tetraco + 0.0025 1-acylglycerol-3P-6,9,12,15-octa + 0.0001 1-acylglycerol-3P-6,9-octa + 0.0018 1-acylglycerol-3P-7,10,13,16,19-docosa + 0.0032 1-acylglycerol-3P-7,10,13,16-docosa + 0.0229 1-acylglycerol-3P-7-hexade + 0.0001 1-acylglycerol-3P-7-octade + 0.0001 1-acylglycerol-3P-7-tetrade + 0.0001 1-acylglycerol-3P-8,11,14,17-eico + 0.0001 1-acylglycerol-3P-8,11-eico + 0.0001 1-acylglycerol-3P-9,12,15,18,21-tetra + 0.0001 1-acylglycerol-3P-9,12,15,18-tetraco + 0.0001 1-acylglycerol-3P-9-eicose + 0.0001 1-acylglycerol-3P-9-heptade + 0.0001 1-acylglycerol-3P-9-octade + 0.0001 1-acylglycerol-3P-9-tetrade + 0.0521 1-acylglycerol-3P-arach + 0.0217 1-acylglycerol-3P-cis-vac + 0.0023 1-acylglycerol-3P-dihomo-gamma + 0.0001 1-acylglycerol-3P-docosa + 0.0001 1-acylglycerol-3P-eico + 0.003 1-acylglycerol-3P-gamma-lin + 0.0001 1-acylglycerol-3P-heneico + 0.0001 1-acylglycerol-3P-heptade + 0.0001 1-acylglycerol-3P-hexacosa + 0.0001 1-acylglycerol-3P-hexecose + 0.0001 1-acylglycerol-3P-laur + 0.281 1-acylglycerol-3P-lin + 0.0119 1-acylglycerol-3P-linolen + 0.0024 1-acylglycerol-3P-myrist + 0.0001 1-acylglycerol-3P-nanode + 0.4226 1-acylglycerol-3P-ol + 0.12 1-acylglycerol-3P-palm + 0.0001 1-acylglycerol-3P-palmn + 0.0001 1-acylglycerol-3P-pentade + 0.0384 1-acylglycerol-3P-stea + 0.0001 1-acylglycerol-3P-tetraco + 0.0001 1-acylglycerol-3P-trico + 0.0001 1-acylglycerol-3P-tridec => 1-acylglycerol-3P-bile-PC pool  (cytosol)
   Evidence: PMID 3111757

15. HMR_0688
   fatty acid-LD-PC pool <=> 0.0005 (10Z)-heptadecenoic acid + 0.0005 (11Z,14Z)-eicosadienoic acid + 0.0005 (11Z,14Z,17Z)-eicosatrienoic acid + 0.0005 (13Z)-eicosenoic acid + 0.0005 (13Z)-octadecenoic acid + 0.0005 (13Z,16Z)-docosadienoic acid + 0.0039 (4Z,7Z,10Z,13Z,16Z)-DPA + 0.0005 (6Z,9Z)-octadecadienoic acid + 0.0005 (6Z,9Z,12Z,15Z,18Z)-TPA + 0.0005 (6Z,9Z,12Z,15Z,18Z,21Z)-THA + 0.0005 (7Z)-octadecenoic acid + 0.0005 (7Z)-tetradecenoic acid + 0.0005 (9E)-tetradecenoic acid + 0.0005 (9Z,12Z,15Z,18Z)-TTA + 0.0005 (9Z,12Z,15Z,18Z,21Z)-TPA + 0.0005 10,13,16,19-docosatetraenoic acid + 0.0005 10,13,16-docosatriynoic acid + 0.0005 12,15,18,21-tetracosatetraenoic acid + 0.0005 13,16,19-docosatrienoic acid + 0.0005 7-palmitoleic acid + 0.0005 8,11-eicosadienoic acid + 0.0005 9-eicosenoic acid + 0.0005 9-heptadecylenic acid + 0.0011 adrenic acid + 0.0709 arachidonate + 0.0005 behenic acid + 0.0005 cerotic acid + 0.0005 cis-cetoleic acid + 0.0005 cis-erucic acid + 0.0005 cis-gondoic acid + 0.0271 cis-vaccenic acid + 0.0252 DHA + 0.0228 dihomo-gamma-linolenate + 0.0056 DPA + 0.0005 eicosanoate + 0.0005 elaidate + 0.0109 EPA + 0.0036 gamma-linolenate + 0.0005 henicosanoic acid + 0.0005 lauric acid + 0.0005 lignocerate + 0.2479 linoleate + 0.0047 linolenate + 0.0005 margaric acid + 0.0005 mead acid + 0.0054 myristic acid + 0.0005 nervonic acid + 0.0005 nonadecylic acid + 0.1143 oleate + 0.0178 omega-3-arachidonic acid + 0.2781 palmitate + 0.0105 palmitolate + 0.0005 pentadecylic acid + 0.0005 physeteric acid + 0.1271 stearate + 0.0026 stearidonic acid + 0.0005 tricosanoic acid + 0.0005 tridecylic acid + 0.0005 ximenic acid  (cytosol)
   Evidence: PMID 16137923

16. HMR_10019
   H2O + 3 palmitate + sn-glycerol-3-phosphate + 0.27 stearate => Pi + fatty acid pool  (cytosol)

17. HMR_5238
   LDL remnant => 25 2-lysolecithin pool + apoB100 + 110 CDP-diacylglycerol-LD-PI pool + 425 PC-LD pool + 30 PE-LD pool + 160 SM pool  (lysosome)

18. HMR_5247
   chylomicron remnant [lysosome] => 2-lysolecithin pool [lysosome] + apoB48 [lysosome] + apoE [lysosome] + 2 cholesterol [lysosome] + 3 cholesterol-ester pool [lysosome] + PC-LD pool [lysosome] + PE-LD pool [lysosome] + PI pool [lysosome] + PS-LD pool [lysosome] + SM pool [cytosol] + 90 TAG-LD pool [lysosome]

19. HMR_10016
   0.0778 alanine + 0.0531 arginine + 0.0373 asparagine + 0.0547 aspartate + 0.014 cysteine + 0.0778 glutamate + 0.0442 glutamine + 0.0697 glycine + 0.0205 histidine + 0.0502 isoleucine + 0.095 leucine + 0.0716 lysine + 0.023 methionine + 0.0363 phenylalanine + 0.0499 proline + 0.0679 serine + 0.0526 threonine + 0.0096 tryptophan + 0.0274 tyrosine + 0.0674 valine => protein pool  (cytosol)

20. HMR_10018
   0.41 choline + CTP + 0.38 ethanolamine + 0.1 inositol + 0.11 serine + phosphatidate => CMP + PPi + phosphatidyl pool  (cytosol)

21. HMR_10020
   0.004256 (S)-dihydroorotate + 0.001372 2,3-bisphospho-D-glycerate + 0.002171 3-phospho-D-glycerate + 0.002548 3-phosphoserine + 0.000168 acetyl-CoA + 0.003295 ADP + 0.004615 AKG + 0.040409 alanine + 0.000243 AMP + 0.001476 arginine + 0.001245 asparagine + 0.086401 aspartate + 0.027057 ATP + 0.003381 citrate + 0.023369 CoA + 0.005194 CTP + 0.000486 cysteine + 0.000214 dCMP + 0.009415 DHAP + 0.008772 fructose-1,6-bisphosphate + 0.000562 fructose-6-phosphate + 0.002808 fumarate + 0.000816 GAP + 0.000174 GDP + 0.003908 glucose-6-phosphate + 0.36912 glutamate + 0.099753 glutamine + 0.021499 glycine + 0.000104 GMP + 0.017868 GSH + 0.000104 GSSG + 0.00392 GTP + 0.002374 histidine + 0.000185 isocitrate + 0.010185 isoleucine + 0.010185 leucine + 0.00293 lysine + 0.008043 malate + 0.0037 methionine + 0.002907 NAD+ + 0.000434 NADH + 0.000162 NADP+ + 0.000376 NADPH + 0.004864 phenylalanine + 0.010237 phenylpyruvate + 0.007133 proline + 0.034017 pyruvate + 0.000162 ribose-5-phosphate + 0.028134 serine + 0.038748 threonine + 0.001042 tryptophan + 0.005431 tyrosine + 0.00077 UDP + 0.00883 UDP-glucose + 0.000567 UDP-glucuronate + 0.051926 UDP-N-acetylglucosamine + 0.010208 UTP + 0.008761 valine => metabolite pool  (cytosol)

22. HMR_0556
   0.0005 1-acylglycerol-3P-10,13,16,19-doco + 0.0005 1-acylglycerol-3P-10,13,16-docosa + 0.0005 1-acylglycerol-3P-10-heptade + 0.0005 1-acylglycerol-3P-11,14,17-eico + 0.0005 1-acylglycerol-3P-11,14-eicosa + 0.0005 1-acylglycerol-3P-11-docose + 0.0005 1-acylglycerol-3P-11-eico + 0.0005 1-acylglycerol-3P-12,15,18,21-tetra + 0.0005 1-acylglycerol-3P-13,16,19-doco + 0.0005 1-acylglycerol-3P-13,16-docosa + 0.0005 1-acylglycerol-3P-13-docose + 0.0005 1-acylglycerol-3P-13-eicose + 0.0005 1-acylglycerol-3P-13-octade + 0.0005 1-acylglycerol-3P-15-tetra + 0.0252 1-acylglycerol-3P-4,7,10,13,16,19-doco + 0.0039 1-acylglycerol-3P-4,7,10,13,16-docosa + 0.0109 1-acylglycerol-3P-5,8,11,14,17-eico + 0.0005 1-acylglycerol-3P-5,8,11-eico + 0.0005 1-acylglycerol-3P-5-tetrade + 0.0005 1-acylglycerol-3P-6,9,12,15,18,21-tetra + 0.0005 1-acylglycerol-3P-6,9,12,15,18-tetraco + 0.0026 1-acylglycerol-3P-6,9,12,15-octa + 0.0005 1-acylglycerol-3P-6,9-octa + 0.0056 1-acylglycerol-3P-7,10,13,16,19-docosa + 0.0011 1-acylglycerol-3P-7,10,13,16-docosa + 0.0105 1-acylglycerol-3P-7-hexade + 0.0005 1-acylglycerol-3P-7-octade + 0.0005 1-acylglycerol-3P-7-tetrade + 0.0178 1-acylglycerol-3P-8,11,14,17-eico + 0.0005 1-acylglycerol-3P-8,11-eico + 0.0005 1-acylglycerol-3P-9,12,15,18,21-tetra + 0.0005 1-acylglycerol-3P-9,12,15,18-tetraco + 0.0005 1-acylglycerol-3P-9-eicose + 0.0005 1-acylglycerol-3P-9-heptade + 0.0005 1-acylglycerol-3P-9-octade + 0.0005 1-acylglycerol-3P-9-tetrade + 0.0709 1-acylglycerol-3P-arach + 0.0271 1-acylglycerol-3P-cis-vac + 0.0228 1-acylglycerol-3P-dihomo-gamma + 0.0005 1-acylglycerol-3P-docosa + 0.0005 1-acylglycerol-3P-eico + 0.0036 1-acylglycerol-3P-gamma-lin + 0.0005 1-acylglycerol-3P-heneico + 0.0005 1-acylglycerol-3P-heptade + 0.0005 1-acylglycerol-3P-hexacosa + 0.0005 1-acylglycerol-3P-hexecose + 0.0005 1-acylglycerol-3P-laur + 0.2479 1-acylglycerol-3P-lin + 0.0047 1-acylglycerol-3P-linolen + 0.0054 1-acylglycerol-3P-myrist + 0.0005 1-acylglycerol-3P-nanode + 0.1143 1-acylglycerol-3P-ol + 0.2781 1-acylglycerol-3P-palm + 0.0005 1-acylglycerol-3P-palmn + 0.0005 1-acylglycerol-3P-pentade + 0.1271 1-acylglycerol-3P-stea + 0.0005 1-acylglycerol-3P-tetraco + 0.0005 1-acylglycerol-3P-trico + 0.0005 1-acylglycerol-3P-tridec => 1-acylglycerol-3P-LD-PC pool  (cytosol)
   Evidence: PMID 16137924

23. HMR_0686
   fatty acid-LD-TG2 pool => 0.0001 (10Z)-heptadecenoic acid + 0.0001 (11Z,14Z)-eicosadienoic acid + 0.0001 (11Z,14Z,17Z)-eicosatrienoic acid + 0.0001 (13Z)-eicosenoic acid + 0.0001 (13Z)-octadecenoic acid + 0.0001 (13Z,16Z)-docosadienoic acid + 0.0016 (4Z,7Z,10Z,13Z,16Z)-DPA + 0.0001 (6Z,9Z)-octadecadienoic acid + 0.0001 (6Z,9Z,12Z,15Z,18Z)-TPA + 0.0001 (6Z,9Z,12Z,15Z,18Z,21Z)-THA + 0.0001 (7Z)-octadecenoic acid + 0.0001 (7Z)-tetradecenoic acid + 0.0001 (9E)-tetradecenoic acid + 0.0001 (9Z,12Z,15Z,18Z)-TTA + 0.0001 (9Z,12Z,15Z,18Z,21Z)-TPA + 0.0001 10,13,16,19-docosatetraenoic acid + 0.0001 10,13,16-docosatriynoic acid + 0.0001 12,15,18,21-tetracosatetraenoic acid + 0.0001 13,16,19-docosatrienoic acid + 0.0001 7-palmitoleic acid + 0.0001 8,11-eicosadienoic acid + 0.0001 9-eicosenoic acid + 0.0001 9-heptadecylenic acid + 0.0032 adrenic acid + 0.0521 arachidonate + 0.0001 behenic acid + 0.0001 cerotic acid + 0.0001 cis-cetoleic acid + 0.0001 cis-erucic acid + 0.0001 cis-gondoic acid + 0.0217 cis-vaccenic acid + 0.0081 DHA + 0.0023 dihomo-gamma-linolenate + 0.0018 DPA + 0.0001 eicosanoate + 0.0001 elaidate + 0.0003 EPA + 0.003 gamma-linolenate + 0.0001 henicosanoic acid + 0.0001 lauric acid + 0.0001 lignocerate + 0.281 linoleate + 0.0119 linolenate + 0.0001 margaric acid + 0.0001 mead acid + 0.0024 myristic acid + 0.0001 nervonic acid + 0.0001 nonadecylic acid + 0.4226 oleate + 0.0001 omega-3-arachidonic acid + 0.12 palmitate + 0.0229 palmitolate + 0.0001 pentadecylic acid + 0.0001 physeteric acid + 0.0384 stearate + 0.0025 stearidonic acid + 0.0001 tricosanoic acid + 0.0001 tridecylic acid + 0.0001 ximenic acid  (cytosol)
   Evidence: PMID 16137923